One subsystem of Path2Models BMID000000140536, a genome-scale metabolic model of Rickettsia prowazekii str. Dachau: 2 reactions and 1 gene.
The model assigns no subsystems; reactions are grouped by the KEGG pathway of their KEGG reaction, so a group may be only a fragment of its pathway. Arrows are two-way because the pipeline did not curate directions.

1. trans-2-Methyl-5-isopropylhexa-2,5-dienoyl-CoA hydro-lyase, EC 4.2.1.17
   3-Hydroxy-2,6-dimethyl-5-methylene-heptanoyl-CoA <-> trans-2-Methyl-5-isopropylhexa-2,5-dienoyl-CoA + H2O  (intracellular)
   Genes: MA3_02710
   KEGG R06412

2. cis-2-Methyl-5-isopropylhexa-2,5-dienoyl-CoA hydro-lyase, EC 4.2.1.17
   3-Hydroxy-2,6-dimethyl-5-methylene-heptanoyl-CoA <-> cis-2-Methyl-5-isopropylhexa-2,5-dienoyl-CoA + H2O  (intracellular)
   Genes: MA3_02710
   KEGG R06411

Subsystem: Limonene and pinene degradation